Valine, leucine and isoleucine degradation in an organism or community that the file does not name
Subsystem of NP_bin_54_pep (JianfengLiu1/Biohydrogen_GEMs_iMeta), a genome-scale metabolic model of an organism or community that the file does not name. It holds 6 reactions and 2 genes.
The model file names no subsystems; reactions are grouped by the subsystem or pathway that their identifiers have in BiGG, VMH, KEGG or MetaCyc, so a group may be only a fragment of its pathway.

1. 2 Methylprop 2 enoyl CoA  2 Methylbut 2 enoyl CoA, EC 4.2.1.17
   Trans-2-Methylbut-2-enoyl-CoA + H2O -> (S)-3-Hydroxy-2-methylbutyryl-CoA  (cytosol)
   Rhea 31119, 31120; KEGG R04204; MetaNetX MNXR97894

2. 3 hydroxyacyl CoA dehydrogenase  2 Methylacetoacetyl CoA, EC 1.1.1.178, 1.1.1.35
   (S)-3-Hydroxy-2-methylbutyryl-CoA + Nicotinamide adenine dinucleotide <-> 2-Methyl-3-acetoacetyl-CoA + H+ + Nicotinamide adenine dinucleotide - reduced  (cytosol)
   Genes: NP_bin_54_GM000327
   Rhea 13281, 13282; KEGG R04203; MetaNetX MNXR100550

3. 2-Methylacetyl-CoA thiolase, EC 2.3.1.16, 2.3.1.9
   2-Methyl-3-acetoacetyl-CoA + Coenzyme A -> Acetyl-CoA + Propanoyl-CoA  (cytosol)
   Rhea 30719, 30720; KEGG R00927; MetaNetX MNXR95195

4. 2-oxoisovalerate dehydrogenase (acylating; 4-methyl-2-oxopentaoate), EC 1.2.1.25
   4-Methyl-2-oxopentanoate + Coenzyme A + Nicotinamide adenine dinucleotide <-> CO2 + Isovaleryl-CoA + Nicotinamide adenine dinucleotide - reduced  (cytosol)
   Genes: NP_bin_54_GM000123
   Rhea 25177, 25178; KEGG R01651; MetaNetX MNXR102172

5. 2-oxoisovalerate dehydrogenase (acylating; 3-methyl-2-oxobutanoate), EC 1.2.1.25
   3-Methyl-2-oxobutanoate + Coenzyme A + Nicotinamide adenine dinucleotide -> CO2 + Isobutyryl-CoA + Nicotinamide adenine dinucleotide - reduced  (cytosol)
   Genes: NP_bin_54_GM000123
   Rhea 13997, 13998; KEGG R01210; MetaNetX MNXR102173

6. 2-oxoisovalerate dehydrogenase (acylating; 3-methyl-2-oxopentanoate), EC 1.2.1.25
   (S)-3-Methyl-2-oxopentanoate + Coenzyme A + Nicotinamide adenine dinucleotide -> 2-Methylbutanoyl-CoA + CO2 + Nicotinamide adenine dinucleotide - reduced  (cytosol)
   Genes: NP_bin_54_GM000123
   Rhea 30907, 30908; MetaNetX MNXR102174

Genes: NP_bin_54_GM000327, NP_bin_54_GM000123